Sterol Biosynthesis in an organism or community that the file does not name
Subsystem of SRR9274844.asm1 (Gibbons-Lab/2021_microbiome_course_data), a genome-scale metabolic model of an organism or community that the file does not name. It holds 4 reactions and 1 gene.
The model file names no subsystems; reactions are grouped by the subsystem or pathway that their identifiers have in BiGG, VMH, KEGG or MetaCyc, so a group may be only a fragment of its pathway.

1. Hydroxymethylglutaryl CoA reductase (HMGCOAR), EC 1.1.1.34
   CoA + R Mevalonate + 2 NADP+ ⇌ 2 H+ + Hydroxymethylglutaryl CoA + 2 NADPH  (cytosol)
   MetaNetX MNXR100659

2. Mevalonate kinase  atp (MEVK1), EC 2.7.1.36
   ATP + R Mevalonate → R 5 Phosphomevalonate + ADP + H+  (cytosol)
   Genes: k141_1684_95
   Rhea 17065, 17066; KEGG R02245; MetaNetX MNXR101495

3. Phosphomevalonate kinase (PMEVK), EC 2.7.4.2
   R 5 Phosphomevalonate + ATP → R 5 Diphosphomevalonate + ADP  (cytosol)
   Rhea 16341, 16342; KEGG R03245; MetaNetX MNXR103043

4. Diphosphomevalonate decarboxylase (DPMVD), EC 4.1.1.33
   R 5 Diphosphomevalonate + ATP → ADP + CO2 + Isopentenyl diphosphate + Phosphate  (cytosol)
   Rhea 23732, 23733; KEGG R01121; MetaNetX MNXR97776